Cardiolipin Biosynthesis CL(14:0/14:0/18:0/18:1(9Z)) (SMP0198904)

Organism: Homo sapiens
Category: Metabolite Pathway / Metabolic

Description
Cardiolipin (CL) is an important component of the inner mitochondrial membrane where it constitutes about 20% of the total lipid composition. It is essential for the optimal function of numerous enzymes that are involved in mitochondrial energy metabolism (Wikipedia). Cardiolipin biosynthesis occurs mainly in the mitochondria, but there also exists an alternative synthesis route for CDP-diacylglycerol that takes place in the endoplasmic reticulum. This second route may supplement this pathway. All membrane-localized enzymes are coloured dark green in the image. First, dihydroxyacetone phosphate (or glycerone phosphate) from glycolysis is used by the cytosolic enzyme glycerol-3-phosphate dehydrogenase [NAD(+)] to synthesize sn-glycerol 3-phosphate. Second, the mitochondrial outer membrane enzyme glycerol-3-phosphate acyltransferase esterifies an acyl-group to the sn-1 position of sn-glycerol 3-phosphate to form 1-acyl-sn-glycerol 3-phosphate (lysophosphatidic acid or LPA). Third, the enzyme 1-acyl-sn-glycerol-3-phosphate acyltransferase converts LPA into phosphatidic acid (PA or 1,2-diacyl-sn-glycerol 3-phosphate) by esterifying an acyl-group to the sn-2 position of the glycerol backbone. PA is then transferred to the inner mitochondrial membrane to continue cardiolipin synthesis. Fourth, magnesium-dependent phosphatidate cytidylyltransferase catalyzes the conversion of PA into CDP-diacylglycerol. Fifth, CDP-diacylglycerol--glycerol-3-phosphate 3-phosphatidyltransferase synthesizes phosphatidylglycerophosphate (PGP). Sixth, phosphatidylglycerophosphatase and protein-tyrosine phosphatase dephosphorylates PGP to form phosphatidylglycerol (PG). Last, cardiolipin synthase catalyzes the synthesis of cardiolipin by transferring a phosphatidyl group from a second CDP-diacylglycerol to PG. It requires a divalent metal cation cofactor.

Reactions among these elements
1. Dihydroxyacetone phosphate + NADH => Glycerol 3-phosphate + NAD; enzyme: Glycerol-3-phosphate dehydrogenase [NAD(+)], cytoplasmic (GPD1)
2. CDP-DG(14:0/14:0) + Glycerol 3-phosphate => PGP(14:0/14:0) + Cytidine monophosphate; enzyme: CDP-diacylglycerol--glycerol-3-phosphate 3-phosphatidyltransferase, mitochondrial
3. Tetradecanoyl-CoA  + Glycerol 3-phosphate => Coenzyme A + LysoPA(14:0/0:0); enzyme: Glycerol-3-phosphate acyltransferase (GPAM), glycerol-3-phosphate acyltransferase
4. LysoPA(14:0/0:0) + Tetradecanoyl-CoA  => Coenzyme A + PA(14:0/14:0); enzyme: 1-Acyl-sn-glycerol-3-phosphate acyltransferase epsilon

Proteins
Glycerol-3-phosphate dehydrogenase [NAD(+)], cytoplasmic (GPD1, P21695); 1-Acyl-sn-glycerol-3-phosphate acyltransferase epsilon (AGPAT5, Q9NUQ2); Phosphatidate cytidylyltransferase 2 (CDS2, O95674); CDP-diacylglycerol--glycerol-3-phosphate 3-phosphatidyltransferase, mitochondrial (PGS1, Q32NB8); Phosphatidylglycerophosphatase and protein-tyrosine phosphatase 1 (PTPMT1, Q8WUK0); Cardiolipin synthase (CRLS1, Q9UJA2); Glycerol-3-phosphate acyltransferase

Genes in the diagram
GPAM

Metabolites
CDP-DG(14:0/14:0); CDP-DG(18:0/18:1(9Z)); CL(14:0/14:0/18:0/18:1(9Z)); Coenzyme A; Cytidine monophosphate; Cytidine triphosphate; Dihydroxyacetone phosphate; Glycerol 3-phosphate; Hydrogen Ion; LysoPA(14:0/0:0); NAD; NADH; PA(14:0/14:0); PG(16:0/16:0); PGP(14:0/14:0); Phosphate; Pyrophosphate; Tetradecanoyl-CoA ; Water

References
PMID 16678169, PMID 21173190, PMID 22409430, PMID 16460752, PMID 24549054, PMID 7772607, PMID 14702039, PMID 17974005